Metabolic pathways - Chryseobacterium glaciei (part 2 of 6)
KEGG pathway chh01100
Organism: Chryseobacterium glaciei (Prokaryotes > Bacteria > Bacteroidota > Chryseobacterium)
Genes are placed on KEGG's reference pathway by orthology. The organism may not use every step.

[Threonine biosynthesis, aspartate => homoserine => threonine (module M00018, complete in this genome)]
(3) L-Aspartate 4-semialdehyde <=> L-Homoserine. L-Homoserine + NAD+ <=> L-Aspartate 4-semialdehyde + NADH + H+ (R01773, EC 1.1.1.3). Catalysed by bifunctional aspartokinase / homoserine dehydrogenase 1: A0O34_06450, A0O34_12900. Alternatively: L-Homoserine + NADP+ <=> L-Aspartate 4-semialdehyde + NADPH + H+ (R01775, EC 1.1.1.3). Catalysed by bifunctional aspartokinase / homoserine dehydrogenase 1: A0O34_06450, A0O34_12900.
(4) L-Homoserine <=> O-Phospho-L-homoserine. ATP + L-Homoserine <=> ADP + O-Phospho-L-homoserine (R01771, EC 2.7.1.39). Catalysed by homoserine kinase: A0O34_12895.
(5) O-Phospho-L-homoserine <=> L-Threonine. O-Phospho-L-homoserine + H2O <=> L-Threonine + Orthophosphate (R01466, EC 4.2.3.1). Catalysed by threonine synthase: A0O34_12890.

[Lycopene biosynthesis, geranylgeranyl-PP => lycopene (module M00097, complete in this genome)]
(1) Geranylgeranyl diphosphate <=> Prephytoene diphosphate. 2 Geranylgeranyl diphosphate <=> Diphosphate + Prephytoene diphosphate (R02065, EC 2.5.1.32). Catalysed by 15-cis-phytoene synthase: A0O34_20920.
(2) Prephytoene diphosphate <=> 15-cis-Phytoene. Prephytoene diphosphate <=> Diphosphate + 15-cis-Phytoene (R04218, EC 2.5.1.32). Catalysed by 15-cis-phytoene synthase: A0O34_20920.
(3) 15-cis-Phytoene <=> 15,9'-dicis-Phytofluene. Reaction R09653. No gene is listed for this step.
(4) 15,9'-dicis-Phytofluene <=> 9,15,9'-tricis-zeta-Carotene. Reaction R09654. No gene is listed for this step.
(5) 9,15,9'-tricis-zeta-Carotene <=> 9,9'-dicis-zeta-Carotene. Reaction R09655. No gene is listed for this step.
(6) 9,9'-dicis-zeta-Carotene <=> 7,9,9'-tricis-Neurosporene. Reaction R09656. No gene is listed for this step.
(7) 7,9,9'-tricis-Neurosporene <=> 7,9,7',9'-tetracis-Lycopene. Reaction R09658. No gene is listed for this step.
(8) 7,9,7',9'-tetracis-Lycopene <=> Lycopene. Reaction R07512. No gene is listed for this step.
(9) From the product of step 2: 15-cis-Phytoene <=> all-trans-Phytofluene. 15-cis-Phytoene + Acceptor <=> all-trans-Phytofluene + Reduced acceptor (R09692, EC 1.3.99.28, 1.3.99.29, 1.3.99.31). Catalysed by phytoene desaturase: A0O34_20925.
(10) all-trans-Phytofluene <=> all-trans-zeta-Carotene. all-trans-Phytofluene + Acceptor <=> all-trans-zeta-Carotene + Reduced acceptor (R04787, EC 1.3.99.28, 1.3.99.29, 1.3.99.31). Catalysed by phytoene desaturase: A0O34_20925.
(11) all-trans-zeta-Carotene <=> all-trans-Neurosporene. all-trans-zeta-Carotene + Reduced acceptor + Oxygen <=> all-trans-Neurosporene + 2 H2O + Acceptor (R04798, EC 1.3.99.26, 1.3.99.28, 1.3.99.31). Catalysed by phytoene desaturase: A0O34_20925.
(12) all-trans-Neurosporene <=> Lycopene. all-trans-Neurosporene + Reduced acceptor + Oxygen <=> Lycopene + Acceptor + 2 H2O (R04800, EC 1.3.99.26, 1.3.99.31). Catalysed by phytoene desaturase: A0O34_20925.

[Guanine ribonucleotide biosynthesis, IMP => GDP,GTP (module M00050, complete in this genome)]
(1) IMP <=> Xanthosine 5'-phosphate. IMP + NAD+ + H2O <=> Xanthosine 5'-phosphate + NADH + H+ (R01130, EC 1.1.1.205). Catalysed by IMP dehydrogenase: A0O34_11235.
(2) Xanthosine 5'-phosphate <=> GMP. ATP + Xanthosine 5'-phosphate + Ammonia <=> AMP + Diphosphate + GMP (R01230, EC 6.3.5.2). Catalysed by GMP synthase (glutamine-hydrolysing): guaA (A0O34_01250). Alternatively: ATP + Xanthosine 5'-phosphate + L-Glutamine + H2O <=> AMP + Diphosphate + GMP + L-Glutamate (R01231, EC 6.3.5.2). Catalysed by GMP synthase (glutamine-hydrolysing): guaA.
(3) GMP <=> GDP. ATP + GMP <=> ADP + GDP (R00332, EC 2.7.4.8). Catalysed by guanylate kinase: A0O34_12930.
(4) GDP <=> GTP. ATP + GDP <=> ADP + GTP (R00330, EC 2.7.4.6). Catalysed by nucleoside-diphosphate kinase: A0O34_20680.

[Pyrimidine ribonucleotide biosynthesis, UMP => UDP/UTP,CDP/CTP (module M00052, complete in this genome)]
(1) UMP <=> UDP. ATP + UMP <=> ADP + UDP (R00158, EC 2.7.4.22). Catalysed by uridylate kinase: pyrH (A0O34_19725).
(2) UDP <=> UTP. ATP + UDP <=> ADP + UTP (R00156, EC 2.7.4.6). Catalysed by nucleoside-diphosphate kinase: A0O34_20680.
(3) UTP <=> CTP. ATP + UTP + Ammonia <=> ADP + Orthophosphate + CTP (R00571, EC 6.3.4.2). Catalysed by CTP synthase: A0O34_12490. Alternatively: ATP + UTP + L-Glutamine + H2O <=> ADP + Orthophosphate + CTP + L-Glutamate (R00573, EC 6.3.4.2). Catalysed by CTP synthase: A0O34_12490.
(4) CTP <=> CDP. ATP + CDP <=> ADP + CTP (R00570, EC 2.7.4.6). Catalysed by nucleoside-diphosphate kinase: A0O34_20680.

[NAD biosynthesis, aspartate => quinolinate => NAD (module M00115, complete in this genome)]
(1) L-Aspartate <=> Iminoaspartate. L-Aspartate + Oxygen <=> Iminoaspartate + Hydrogen peroxide (R00481, EC 1.4.3.16). Catalysed by L-aspartate oxidase: A0O34_07955.
(2) Iminoaspartate <=> Quinolinate. Quinolinate + 2 H2O + Orthophosphate <=> Iminoaspartate + Glycerone phosphate (R04292, EC 2.5.1.72). Catalysed by quinolinate synthase: A0O34_12925.
(3) Quinolinate <=> Nicotinate D-ribonucleotide. Nicotinate D-ribonucleotide + Diphosphate + CO2 <=> Quinolinate + 5-Phospho-alpha-D-ribose 1-diphosphate (R03348, EC 2.4.2.19). Catalysed by nicotinate-nucleotide pyrophosphorylase (carboxylating): A0O34_07965.
(4) Nicotinate D-ribonucleotide <=> Deamino-NAD+. ATP + Nicotinate D-ribonucleotide <=> Diphosphate + Deamino-NAD+ (R03005, EC 2.7.7.18). Catalysed by nicotinate-nucleotide adenylyltransferase: A0O34_06585.
(5) Deamino-NAD+ <=> NAD+. ATP + Deamino-NAD+ + Ammonia <=> AMP + Diphosphate + NAD+ (R00189, EC 6.3.1.5). Catalysed by NAD+ synthase: A0O34_14540.

[Pantothenate biosynthesis, valine/L-aspartate => pantothenate (module M00119, complete in this genome)]
(1) L-Valine <=> 3-Methyl-2-oxobutanoic acid. L-Valine + 2-Oxoglutarate <=> 3-Methyl-2-oxobutanoic acid + L-Glutamate (R01214, EC 2.6.1.42). Catalysed by branched-chain amino acid aminotransferase: A0O34_20635.
(2) 3-Methyl-2-oxobutanoic acid <=> 2-Dehydropantoate. 5,10-Methylenetetrahydrofolate + 3-Methyl-2-oxobutanoic acid + H2O <=> Tetrahydrofolate + 2-Dehydropantoate (R01226, EC 2.1.2.11). Catalysed by 3-methyl-2-oxobutanoate hydroxymethyltransferase: A0O34_10555.
(3) 2-Dehydropantoate <=> (R)-Pantoate. (R)-Pantoate + NADP+ <=> 2-Dehydropantoate + NADPH + H+ (R02472, EC 1.1.1.169). Catalysed by 2-dehydropantoate 2-reductase: A0O34_18345.
(4) New starting compound: L-Aspartate <=> beta-Alanine. L-Aspartate <=> beta-Alanine + CO2 (R00489, EC 4.1.1.11). Catalysed by aspartate 1-decarboxylase: A0O34_13590.
(5) (R)-Pantoate + beta-Alanine <=> Pantothenate. ATP + (R)-Pantoate + beta-Alanine <=> AMP + Diphosphate + Pantothenate (R02473, EC 6.3.2.1). Catalysed by pantoate--beta-alanine ligase: A0O34_04310.

[Coenzyme A biosynthesis, pantothenate => CoA (module M00120, complete in this genome)]
(1) Pantothenate <=> D-4'-Phosphopantothenate. ATP + Pantothenate <=> ADP + D-4'-Phosphopantothenate (R03018, EC 2.7.1.33). Catalysed by type III pantothenate kinase: A0O34_08375.
(2) D-4'-Phosphopantothenate <=> (R)-4'-Phosphopantothenoyl-L-cysteine. CTP + D-4'-Phosphopantothenate + L-Cysteine <=> CMP + Diphosphate + (R)-4'-Phosphopantothenoyl-L-cysteine (R04231, EC 6.3.2.5). Catalysed by phosphopantothenoylcysteine decarboxylase / phosphopantothenate---cysteine ligase: A0O34_10170.
(3) (R)-4'-Phosphopantothenoyl-L-cysteine <=> Pantetheine 4'-phosphate. (R)-4'-Phosphopantothenoyl-L-cysteine <=> Pantetheine 4'-phosphate + CO2 (R03269, EC 4.1.1.36). Catalysed by phosphopantothenoylcysteine decarboxylase / phosphopantothenate---cysteine ligase: A0O34_10170.
(4) Pantetheine 4'-phosphate <=> Dephospho-CoA. ATP + Pantetheine 4'-phosphate <=> Diphosphate + Dephospho-CoA (R03035, EC 2.7.7.3). Catalysed by pantetheine-phosphate adenylyltransferase: A0O34_05540.
(5) Dephospho-CoA <=> CoA. ATP + Dephospho-CoA <=> ADP + CoA (R00130, EC 2.7.1.24). Catalysed by dephospho-CoA kinase: A0O34_11815.

[Biotin biosynthesis, pimeloyl-ACP/CoA => biotin (module M00123, complete in this genome)]
(1) Pimeloyl-[acyl-carrier protein] <=> 8-Amino-7-oxononanoate. Pimeloyl-[acyl-carrier protein] + L-Alanine <=> 8-Amino-7-oxononanoate + Acyl-carrier protein + CO2 (R10124, EC 2.3.1.47). Catalysed by 8-amino-7-oxononanoate synthase: A0O34_19275.
(2) New starting compound: Pimeloyl-CoA <=> 8-Amino-7-oxononanoate. Pimeloyl-CoA + L-Alanine <=> 8-Amino-7-oxononanoate + CoA + CO2 (R03210, EC 2.3.1.47). Catalysed by 8-amino-7-oxononanoate synthase: A0O34_19275.
(3) 8-Amino-7-oxononanoate <=> 7,8-Diaminononanoate. S-Adenosyl-L-methionine + 8-Amino-7-oxononanoate <=> S-Adenosyl-4-methylthio-2-oxobutanoate + 7,8-Diaminononanoate (R03231, EC 2.6.1.62). Catalysed by adenosylmethionine---8-amino-7-oxononanoate aminotransferase: A0O34_19260.
(4) 7,8-Diaminononanoate <=> Dethiobiotin. ATP + 7,8-Diaminononanoate + CO2 <=> ADP + Orthophosphate + Dethiobiotin (R03182, EC 6.3.3.3). Catalysed by dethiobiotin synthetase: A0O34_19270.
(5) Dethiobiotin <=> Biotin. Dethiobiotin + Sulfur donor + 2 S-Adenosyl-L-methionine + 2 e- + 2 H+ <=> Biotin + 2 L-Methionine + 2 5'-Deoxyadenosine (R01078, EC 2.8.1.6). Catalysed by biotin synthase: A0O34_19265.

[Galacturonate degradation, bacteria, galacturonate => pyruvate + glyceraldehyde-3P (module M00631, complete in this genome)]
(1) D-Galacturonate <=> D-Tagaturonate (R01983, EC 5.3.1.12). Catalysed by glucuronate isomerase: A0O34_05000.
(2) D-Tagaturonate <=> D-Altronate. D-Altronate + NAD+ <=> D-Tagaturonate + NADH + H+ (R02555, EC 1.1.1.58). Catalysed by tagaturonate reductase: A0O34_04980.
(3) D-Altronate <=> 2-Dehydro-3-deoxy-D-gluconate. D-Altronate <=> 2-Dehydro-3-deoxy-D-gluconate + H2O (R01540, EC 4.2.1.7). Catalysed by altronate hydrolase: A0O34_04975.
(4) 2-Dehydro-3-deoxy-D-gluconate <=> 2-Dehydro-3-deoxy-6-phospho-D-gluconate. ATP + 2-Dehydro-3-deoxy-D-gluconate <=> ADP + 2-Dehydro-3-deoxy-6-phospho-D-gluconate (R01541, EC 2.7.1.45). Catalysed by 2-dehydro-3-deoxygluconokinase: A0O34_04995.
(5) 2-Dehydro-3-deoxy-6-phospho-D-gluconate <=> Pyruvate + D-Glyceraldehyde 3-phosphate. 2-Dehydro-3-deoxy-6-phospho-D-gluconate <=> D-Glyceraldehyde 3-phosphate + Pyruvate (R05605, EC 4.1.2.14). Catalysed by 2-dehydro-3-deoxyphosphogluconate aldolase / (4S)-4-hydroxy-2-oxoglutarate aldolase: A0O34_04990.

[Adenine ribonucleotide biosynthesis, IMP => ADP,ATP (module M00049, complete in this genome)]
(1) IMP <=> N6-(1,2-Dicarboxyethyl)-AMP. GTP + IMP + L-Aspartate <=> GDP + Orthophosphate + N6-(1,2-Dicarboxyethyl)-AMP (R01135, EC 6.3.4.4). Catalysed by adenylosuccinate synthase: A0O34_03185, A0O34_05180, A0O34_09450.
(2) N6-(1,2-Dicarboxyethyl)-AMP <=> AMP. N6-(1,2-Dicarboxyethyl)-AMP <=> Fumarate + AMP (R01083, EC 4.3.2.2). Catalysed by adenylosuccinate lyase: A0O34_16995.
(3) AMP <=> ADP. ATP + AMP <=> 2 ADP (R00127, EC 2.7.4.3). Catalysed by adenylate kinase: A0O34_03210.
(4) ADP <=> ATP. ATP + NDP <=> ADP + Nucleoside triphosphate (R00331, EC 2.7.4.6). Catalysed by nucleoside-diphosphate kinase: A0O34_20680.

[CMP-KDO biosynthesis, ribulose-5P => CMP-KDO (module M00063, complete in this genome)]
(1) D-Ribulose 5-phosphate <=> D-Arabinose 5-phosphate. D-Arabinose 5-phosphate <=> D-Ribulose 5-phosphate (R01530, EC 5.3.1.13). Catalysed by arabinose-5-phosphate isomerase: A0O34_18175.
(2) D-Arabinose 5-phosphate <=> 3-Deoxy-D-manno-octulosonate 8-phosphate. 3-Deoxy-D-manno-octulosonate 8-phosphate + Orthophosphate <=> Phosphoenolpyruvate + D-Arabinose 5-phosphate + H2O (R03254, EC 2.5.1.55). Catalysed by 2-dehydro-3-deoxyphosphooctonate aldolase (KDO 8-P synthase): A0O34_19005.
(3) 3-Deoxy-D-manno-octulosonate 8-phosphate <=> 3-Deoxy-D-manno-octulosonate. 3-Deoxy-D-manno-octulosonate 8-phosphate + H2O <=> 3-Deoxy-D-manno-octulosonate + Orthophosphate (R03350, EC 3.1.3.45). Catalysed by 3-deoxy-D-manno-octulosonate 8-phosphate phosphatase (KDO 8-P phosphatase): A0O34_09390.
(4) 3-Deoxy-D-manno-octulosonate <=> CMP-3-deoxy-D-manno-octulosonate. CTP + 3-Deoxy-D-manno-octulosonate <=> Diphosphate + CMP-3-deoxy-D-manno-octulosonate (R03351, EC 2.7.7.38). Catalysed by 3-deoxy-manno-octulosonate cytidylyltransferase (CMP-KDO synthetase): A0O34_18905.

[Histidine degradation, histidine => N-formiminoglutamate => glutamate (module M00045, complete in this genome)]
(1) L-Histidine <=> Urocanate. L-Histidine <=> Urocanate + Ammonia (R01168, EC 4.3.1.3). Catalysed by histidine ammonia-lyase: A0O34_05690, A0O34_10820.
(2) Urocanate <=> 4-Imidazolone-5-propanoate. 4-Imidazolone-5-propanoate <=> Urocanate + H2O (R02914, EC 4.2.1.49). Catalysed by urocanate hydratase: A0O34_17135.
(3) 4-Imidazolone-5-propanoate <=> N-Formimino-L-glutamate. 4-Imidazolone-5-propanoate + H2O <=> N-Formimino-L-glutamate (R02288, EC 3.5.2.7). Catalysed by imidazolonepropionase: A0O34_11835.
(4) N-Formimino-L-glutamate <=> N-Formyl-L-glutamate. Reaction R02286. No gene is listed for this step.
(5) N-Formyl-L-glutamate <=> L-Glutamate. Reaction R00525. No gene is listed for this step.
  Alternative to steps 4-5: N-Formimino-L-glutamate <=> L-Glutamate. N-Formimino-L-glutamate + H2O <=> L-Glutamate + Formamide (R02285, EC 3.5.3.8). Catalysed by formiminoglutamase: A0O34_11840.

[Glycine cleavage system (module M00621, complete in this genome)]
(1) Glycine + Lipoylprotein <=> [Protein]-S8-aminomethyldihydrolipoyllysine + CO2 (R03425, EC 1.4.4.2). Catalysed by glycine cleavage system P protein (glycine dehydrogenase): A0O34_17395.
(2) [Protein]-S8-aminomethyldihydrolipoyllysine + Tetrahydrofolate <=> Dihydrolipoylprotein + 5,10-Methylenetetrahydrofolate + Ammonia (R04125, EC 2.1.2.10). Catalysed by glycine cleavage system T protein (aminomethyltransferase): A0O34_01550.
(3) Dihydrolipoylprotein <=> Lipoylprotein. Dihydrolipoylprotein + NAD+ <=> Lipoylprotein + NADH + H+ (R03815, EC 1.8.1.4). Catalysed by dihydrolipoyl dehydrogenase: A0O34_00680, A0O34_16430, A0O34_18200.
(4) From the substrate of step 2: Glycine + Tetrahydrofolate <=> Ammonia + 5,10-Methylenetetrahydrofolate. Glycine + Tetrahydrofolate + NAD+ <=> 5,10-Methylenetetrahydrofolate + Ammonia + CO2 + NADH + H+ (R01221, EC 1.4.1.27). Catalysed by glycine cleavage system P protein (glycine dehydrogenase): A0O34_17395; dihydrolipoyl dehydrogenase: A0O34_00680, A0O34_16430, A0O34_18200; glycine cleavage system T protein (aminomethyltransferase): A0O34_01550; glycine cleavage system H protein: A0O34_05835.

[Fatty acid biosynthesis, initiation (module M00082, complete in this genome)]
(1) Acetyl-CoA <=> Malonyl-CoA. ATP + Acetyl-CoA + HCO3- <=> ADP + Orthophosphate + Malonyl-CoA (R00742, EC 6.4.1.2). Catalysed by acetyl-CoA carboxylase, biotin carboxylase subunit: A0O34_11475; acetyl-CoA carboxylase carboxyl transferase subunit alpha: A0O34_11405; acetyl-CoA carboxylase carboxyl transferase subunit beta: A0O34_08980; acetyl-CoA carboxylase biotin carboxyl carrier protein: A0O34_11480.
(2) Malonyl-CoA <=> Malonyl-[acyl-carrier protein]. Malonyl-CoA + Acyl-carrier protein <=> CoA + Malonyl-[acyl-carrier protein] (R01626, EC 2.3.1.39). Catalysed by [acyl-carrier-protein] S-malonyltransferase: A0O34_07605.
(3) From the substrate of step 1: Acetyl-CoA <=> Acetyl-[acyl-carrier protein]. Reaction R01624. No gene is listed for this step.
(4) Acetyl-[acyl-carrier protein] + Malonyl-[acyl-carrier protein] <=> Acetoacetyl-[acp]. Reaction R04355 (A0O34_10830, A0O34_00670, A0O34_08210, A0O34_10905, A0O34_11865), as in step 1 of module M00083.
  Alternative to steps 3-4: Acetyl-CoA + Malonyl-[acyl-carrier protein] <=> Acetoacetyl-[acp]. Acetyl-CoA + Malonyl-[acyl-carrier protein] <=> Acetoacetyl-[acp] + CoA + CO2 (R10707, EC 2.3.1.180). Catalysed by 3-oxoacyl-[acyl-carrier-protein] synthase III: A0O34_01620, A0O34_10965, A0O34_15780, A0O34_17090, A0O34_17730.

[dTDP-L-Rha biosynthesis, Glc-1P => dTDP-L-Rha (module M00793, complete in this genome)]
(1) D-Glucose 1-phosphate <=> dTDP-glucose. dTTP + D-Glucose 1-phosphate <=> Diphosphate + dTDP-glucose (R02328, EC 2.7.7.24). Catalysed by glucose-1-phosphate thymidylyltransferase: A0O34_06300, A0O34_07670.
(2) dTDP-glucose <=> dTDP-4-oxo-6-deoxy-D-glucose. dTDP-glucose <=> dTDP-4-oxo-6-deoxy-D-glucose + H2O (R06513, EC 4.2.1.46). Catalysed by dTDP-glucose 4,6-dehydratase: A0O34_07660.
(3) dTDP-4-oxo-6-deoxy-D-glucose <=> dTDP-4-dehydro-beta-L-rhamnose (R06514, EC 5.1.3.13). Catalysed by dTDP-4-dehydrorhamnose 3,5-epimerase: A0O34_14075.
(4) dTDP-4-dehydro-beta-L-rhamnose <=> dTDP-L-rhamnose. dTDP-L-rhamnose + NADP+ <=> dTDP-4-dehydro-beta-L-rhamnose + NADPH + H+ (R02777, EC 1.1.1.133). Catalysed by dTDP-4-dehydrorhamnose reductase: A0O34_11065.

[Lipoic acid biosynthesis, plants and bacteria, octanoyl-ACP => dihydrolipoyl-E2/H (module M00881, complete in this genome)]
(1) Octanoyl-[acp] <=> [Lipoyl-carrier protein E2]-N6-octanoyl-L-lysine. Octanoyl-[acp] + Lipoyl-carrier protein E2 <=> [Lipoyl-carrier protein E2]-N6-octanoyl-L-lysine + Acyl-carrier protein (R12427, EC 2.3.1.181). Catalysed by lipoyl(octanoyl) transferase: A0O34_01780.
(2) [Lipoyl-carrier protein E2]-N6-octanoyl-L-lysine <=> Enzyme N6-(dihydrolipoyl)lysine. [Lipoyl-carrier protein E2]-N6-octanoyl-L-lysine + [Fe-S] cluster scaffold protein carrying a [4Fe-4S]2+ cluster + 2 S-Adenosyl-L-methionine + 2 Reduced [2Fe-2S] ferredoxin + 8 H+ <=> Enzyme N6-(dihydrolipoyl)lysine + [Fe-S] cluster scaffold protein + 2 Hydrogen sulfide + 4 Fe2+ + 2 L-Methionine + 2 5'-Deoxyadenosine + 2 Oxidized [2Fe-2S] ferredoxin (R12423, EC 2.8.1.8). Catalysed by lipoyl synthase: A0O34_02995.
(3) From the substrate of step 1: Octanoyl-[acp] <=> [Glycine cleavage system H]-N6-octanoyl-L-lysine. Octanoyl-[acp] + Glycine cleavage system H <=> [Glycine cleavage system H]-N6-octanoyl-L-lysine + Acyl-carrier protein (R12428, EC 2.3.1.181). Catalysed by lipoyl(octanoyl) transferase: A0O34_01780.
(4) [Glycine cleavage system H]-N6-octanoyl-L-lysine <=> Dihydrolipoylprotein. [Glycine cleavage system H]-N6-octanoyl-L-lysine + [Fe-S] cluster scaffold protein carrying a [4Fe-4S]2+ cluster + 2 S-Adenosyl-L-methionine + 2 Reduced [2Fe-2S] ferredoxin + 8 H+ <=> Dihydrolipoylprotein + [Fe-S] cluster scaffold protein + 2 Hydrogen sulfide + 4 Fe2+ + 2 L-Methionine + 2 5'-Deoxyadenosine + 2 Oxidized [2Fe-2S] ferredoxin (R12424, EC 2.8.1.8). Catalysed by lipoyl synthase: A0O34_02995.

[UDP-L-FucNAc biosynthesis, UDP-GlcNAc => UDP-L-FucNAc (module M00923, complete in this genome)]
(1) UDP-N-acetyl-alpha-D-glucosamine <=> UDP-2-acetamido-2,6-dideoxy-beta-L-arabino-hexos-4-ulose. UDP-N-acetyl-alpha-D-glucosamine <=> UDP-2-acetamido-2,6-dideoxy-beta-L-arabino-hexos-4-ulose + H2O (R09697, EC 4.2.1.115). Catalysed by UDP-N-acetylglucosamine 4,6-dehydratase: A0O34_14020.
(2) UDP-2-acetamido-2,6-dideoxy-beta-L-arabino-hexos-4-ulose <=> UDP-2-acetamido-2,6-dideoxy-beta-L-lyxo-4-hexulose (R12553, EC 1.1.1.367). Catalysed by UDP-2-acetamido-2,6-beta-L-arabino-hexul-4-ose reductase: A0O34_14030.
(3) UDP-2-acetamido-2,6-dideoxy-beta-L-lyxo-4-hexulose <=> UDP-2-acetamido-2,6-dideoxy-beta-L-talose. UDP-2-acetamido-2,6-dideoxy-beta-L-lyxo-4-hexulose + NADPH + H+ <=> UDP-2-acetamido-2,6-dideoxy-beta-L-talose + NADP+ (R12552, EC 1.1.1.367). Catalysed by UDP-2-acetamido-2,6-beta-L-arabino-hexul-4-ose reductase: A0O34_14030.
(4) UDP-2-acetamido-2,6-dideoxy-beta-L-talose <=> UDP-N-acetyl-beta-L-fucosamine (R10676, EC 5.1.3.28). Catalysed by UDP-N-acetyl-L-fucosamine synthase: A0O34_14040.

[Proline metabolism (module M00972, complete in this genome)]
(1) L-Ornithine <=> L-Glutamate 5-semialdehyde. L-Ornithine + 2-Oxoglutarate <=> L-Glutamate 5-semialdehyde + L-Glutamate (R00667, EC 2.6.1.13). Catalysed by ornithine--oxo-acid transaminase: rocD (A0O34_11465).
(2) L-Glutamate 5-semialdehyde <=> (S)-1-Pyrroline-5-carboxylate. L-Glutamate 5-semialdehyde <=> (S)-1-Pyrroline-5-carboxylate + H2O (R03314). Non-enzymatic.
(3) (S)-1-Pyrroline-5-carboxylate <=> L-Proline. L-Proline + NAD+ <=> (S)-1-Pyrroline-5-carboxylate + NADH + H+ (R01248, EC 1.5.1.2). Catalysed by pyrroline-5-carboxylate reductase: A0O34_13135. Alternatively: L-Proline + NADP+ <=> (S)-1-Pyrroline-5-carboxylate + NADPH + H+ (R01251, EC 1.5.1.2). Catalysed by pyrroline-5-carboxylate reductase: A0O34_13135.
(4) L-Proline <=> (S)-1-Pyrroline-5-carboxylate. L-Proline + Quinone <=> (S)-1-Pyrroline-5-carboxylate + Hydroquinone (R01253, EC 1.5.5.2). Catalysed by proline dehydrogenase: A0O34_00540, A0O34_18755.

[C10-C20 isoprenoid biosynthesis, bacteria (module M00364, complete in this genome)]
(1) Dimethylallyl diphosphate + Isopentenyl diphosphate <=> Geranyl diphosphate. Dimethylallyl diphosphate + Isopentenyl diphosphate <=> Diphosphate + Geranyl diphosphate (R01658, EC 2.5.1.1). Catalysed by geranylgeranyl diphosphate synthase, type II: A0O34_03255.
(2) Geranyl diphosphate + Isopentenyl diphosphate <=> trans,trans-Farnesyl diphosphate. Geranyl diphosphate + Isopentenyl diphosphate <=> Diphosphate + trans,trans-Farnesyl diphosphate (R02003, EC 2.5.1.10). Catalysed by geranylgeranyl diphosphate synthase, type II: A0O34_03255.
(3) trans,trans-Farnesyl diphosphate + Isopentenyl diphosphate <=> Geranylgeranyl diphosphate. trans,trans-Farnesyl diphosphate + Isopentenyl diphosphate <=> Diphosphate + Geranylgeranyl diphosphate (R02061, EC 2.5.1.29). Catalysed by geranylgeranyl diphosphate synthase, type II: A0O34_03255.

[Phosphatidylethanolamine (PE) biosynthesis, PA => PS => PE (module M00093, complete in this genome)]
(1) Phosphatidate <=> CDP-diacylglycerol. CTP + Phosphatidate <=> Diphosphate + CDP-diacylglycerol (R01799, EC 2.7.7.41). Catalysed by phosphatidate cytidylyltransferase: A0O34_08090, A0O34_12480.
(2) CDP-diacylglycerol <=> Phosphatidylserine. CDP-diacylglycerol + L-Serine <=> CMP + Phosphatidylserine (R01800, EC 2.7.8.8). Catalysed by CDP-diacylglycerol---serine O-phosphatidyltransferase: A0O34_13510.
(3) Phosphatidylserine <=> Phosphatidylethanolamine. Phosphatidylserine <=> Phosphatidylethanolamine + CO2 (R02055, EC 4.1.1.65). Catalysed by phosphatidylserine decarboxylase: A0O34_08085.

[Glycogen biosynthesis, glucose-1P => glycogen/starch (module M00854, complete in this genome)]
(1) D-Glucose 1-phosphate <=> UDP-glucose. Reaction R00289. No gene is listed for this step.
(2) UDP-glucose <=> Amylose. Reaction R00292. No gene is listed for this step.
(3) From the substrate of step 1: D-Glucose 1-phosphate <=> ADP-glucose. ATP + D-Glucose 1-phosphate <=> Diphosphate + ADP-glucose (R00948, EC 2.7.7.27). Catalysed by glucose-1-phosphate adenylyltransferase: glgC (A0O34_18460).
(4) ADP-glucose <=> Amylose. ADP-glucose + Amylose <=> ADP + Amylose (R02421, EC 2.4.1.21). Catalysed by starch synthase: A0O34_04305, A0O34_18450.
(5) Amylose <=> Starch (R02110, EC 2.4.1.18). Catalysed by 1,4-alpha-glucan branching enzyme: A0O34_18445.

[GDP-Man biosynthesis, Fru-6P => GDP-Man (module M01000, complete in this genome)]
(1) D-Fructose 6-phosphate <=> D-Mannose 6-phosphate. D-Mannose 6-phosphate <=> D-Fructose 6-phosphate (R00772, EC 5.3.1.8). Catalysed by mannose-6-phosphate isomerase: A0O34_11415.
(2) D-Mannose 6-phosphate <=> D-Mannose 1-phosphate (R01818, EC 5.4.2.8). Catalysed by phosphomannomutase: A0O34_09550.
(3) D-Mannose 1-phosphate <=> GDP-mannose. GTP + D-Mannose 1-phosphate <=> Diphosphate + GDP-mannose (R00885, EC 2.7.7.13). Catalysed by mannose-1-phosphate guanylyltransferase: A0O34_09060.

[Cysteine biosynthesis, homocysteine + serine => cysteine (module M00338, complete in this genome)]
(1) L-Serine + L-Homocysteine <=> L-Cystathionine. L-Serine + L-Homocysteine <=> L-Cystathionine + H2O (R01290, EC 4.2.1.22). Catalysed by cystathionine beta-synthase: A0O34_14890, A0O34_18980.
(2) L-Cystathionine <=> L-Cysteine. L-Cystathionine + H2O <=> L-Cysteine + Ammonia + 2-Oxobutanoate (R01001, EC 4.4.1.1). Catalysed by cystathionine gamma-lyase: A0O34_14565.

[UDP-GlcA/GalA biosynthesis, UDP-Glc => UDP-GlcA => UDP-GalA (module M00999, complete in this genome)]
(1) UDP-glucose <=> UDP-glucuronate. UDP-glucose + H2O + 2 NAD+ <=> UDP-glucuronate + 2 NADH + 2 H+ (R00286, EC 1.1.1.22). Catalysed by UDPglucose 6-dehydrogenase: A0O34_07655.
(2) UDP-glucuronate <=> UDP-D-galacturonate (R01385, EC 5.1.3.6). Catalysed by UDP-glucuronate 4-epimerase: A0O34_09860.

[Tetrahydrofolate biosynthesis, GTP => THF (module M00126, partly present)]
(1) GTP <=> Formamidopyrimidine nucleoside triphosphate. GTP + H2O <=> Formamidopyrimidine nucleoside triphosphate (R00428, EC 3.5.4.16). Catalysed by GTP cyclohydrolase IA: A0O34_06420.
(2) Formamidopyrimidine nucleoside triphosphate <=> 2,5-Diaminopyrimidine nucleoside triphosphate. Formamidopyrimidine nucleoside triphosphate + H2O <=> 2,5-Diaminopyrimidine nucleoside triphosphate + Formate (R05046, EC 3.5.4.16). Catalysed by GTP cyclohydrolase IA: A0O34_06420.
(3) 2,5-Diaminopyrimidine nucleoside triphosphate <=> 2,5-Diamino-6-(5'-triphosphoryl-3',4'-trihydroxy-2'-oxopentyl)-amino-4-oxopyrimidine (R05048, EC 3.5.4.16). Catalysed by GTP cyclohydrolase IA: A0O34_06420.
(4) 2,5-Diamino-6-(5'-triphosphoryl-3',4'-trihydroxy-2'-oxopentyl)-amino-4-oxopyrimidine <=> 7,8-Dihydroneopterin 3'-triphosphate. 7,8-Dihydroneopterin 3'-triphosphate + H2O <=> 2,5-Diamino-6-(5'-triphosphoryl-3',4'-trihydroxy-2'-oxopentyl)-amino-4-oxopyrimidine (R04639, EC 3.5.4.16). Catalysed by GTP cyclohydrolase IA: A0O34_06420.
(5) 7,8-Dihydroneopterin 3'-triphosphate <=> Dihydroneopterin phosphate. Reaction R04638. No gene is listed for this step.
(6) Dihydroneopterin phosphate <=> 7,8-Dihydroneopterin. Reaction R04621. No gene is listed for this step.
(7) 7,8-Dihydroneopterin <=> 6-(Hydroxymethyl)-7,8-dihydropterin. 7,8-Dihydroneopterin <=> Glycolaldehyde + 6-(Hydroxymethyl)-7,8-dihydropterin (R03504, EC 4.1.2.25). Catalysed by 7,8-dihydroneopterin aldolase/epimerase/oxygenase: A0O34_12885.
(8) 6-(Hydroxymethyl)-7,8-dihydropterin <=> 6-Hydroxymethyl-7,8-dihydropterin diphosphate. ATP + 6-(Hydroxymethyl)-7,8-dihydropterin <=> AMP + 6-Hydroxymethyl-7,8-dihydropterin diphosphate (R03503, EC 2.7.6.3). Catalysed by 2-amino-4-hydroxy-6-hydroxymethyldihydropteridine diphosphokinase: A0O34_13085.
(9) From the product of step 7: 6-(Hydroxymethyl)-7,8-dihydropterin <=> Dihydropteroate. 6-(Hydroxymethyl)-7,8-dihydropterin + 4-Aminobenzoate <=> Dihydropteroate + H2O (R03066, EC 2.5.1.15). Catalysed by dihydropteroate synthase: A0O34_02520.
(10) From the product of step 8: 6-Hydroxymethyl-7,8-dihydropterin diphosphate <=> Dihydropteroate. 6-Hydroxymethyl-7,8-dihydropterin diphosphate + 4-Aminobenzoate <=> Diphosphate + Dihydropteroate (R03067, EC 2.5.1.15). Catalysed by dihydropteroate synthase: A0O34_02520.
(11) Dihydropteroate <=> Dihydrofolate. ATP + Dihydropteroate + L-Glutamate <=> ADP + Orthophosphate + Dihydrofolate (R02237, EC 6.3.2.12, 6.3.2.17). Catalysed by dihydrofolate synthase / folylpolyglutamate synthase: A0O34_09075.
(12) Dihydrofolate <=> Tetrahydrofolate. Tetrahydrofolate + NAD+ <=> Dihydrofolate + NADH + H+ (R00936, EC 1.5.1.3). Catalysed by dihydrofolate reductase: A0O34_05560. Alternatively: Tetrahydrofolate + NADP+ <=> Dihydrofolate + NADPH + H+ (R00939, EC 1.5.1.3). Catalysed by dihydrofolate reductase: A0O34_05560.

[Heme biosynthesis, plants and bacteria, glutamate => heme (module M00121, partly present)]
(1) L-Glutamate <=> L-Glutamyl-tRNA(Glu). tRNA(Glu) + L-Glutamate + ATP <=> L-Glutamyl-tRNA(Glu) + Diphosphate + AMP (R05578, EC 6.1.1.24). Catalysed by nondiscriminating glutamyl-tRNA synthetase: A0O34_11410.
(2) L-Glutamyl-tRNA(Glu) <=> (S)-4-Amino-5-oxopentanoate. L-Glutamyl-tRNA(Glu) + NADPH + H+ <=> (S)-4-Amino-5-oxopentanoate + tRNA(Glu) + NADP+ (R04109, EC 1.2.1.70). Catalysed by glutamyl-tRNA reductase: A0O34_08435.
(3) (S)-4-Amino-5-oxopentanoate <=> 5-Aminolevulinate. 5-Aminolevulinate <=> (S)-4-Amino-5-oxopentanoate (R02272, EC 5.4.3.8). Catalysed by glutamate-1-semialdehyde 2,1-aminomutase: A0O34_14725.
(4) 5-Aminolevulinate <=> Porphobilinogen. 2 5-Aminolevulinate <=> Porphobilinogen + 2 H2O (R00036, EC 4.2.1.24). Catalysed by porphobilinogen synthase: A0O34_14185.
(5) Porphobilinogen <=> Hydroxymethylbilane. 4 Porphobilinogen + H2O <=> Hydroxymethylbilane + 4 Ammonia (R00084, EC 2.5.1.61). Catalysed by hydroxymethylbilane synthase: A0O34_08440.
(6) Hydroxymethylbilane <=> Uroporphyrinogen III. Hydroxymethylbilane <=> Uroporphyrinogen III + H2O (R03165, EC 4.2.1.75). Catalysed by uroporphyrinogen-III synthase: A0O34_08140, A0O34_08455.
(7) Uroporphyrinogen III <=> Coproporphyrinogen III. Uroporphyrinogen III <=> Coproporphyrinogen III + 4 CO2 (R03197, EC 4.1.1.37). Catalysed by uroporphyrinogen decarboxylase: hemE (A0O34_08460).
(8) Coproporphyrinogen III <=> Protoporphyrinogen IX. Coproporphyrinogen III + 2 S-Adenosyl-L-methionine <=> Protoporphyrinogen IX + 2 CO2 + 2 L-Methionine + 2 5'-Deoxyadenosine (R06895, EC 1.3.98.3). Catalysed by oxygen-independent coproporphyrinogen III oxidase: A0O34_00995.
(9) Protoporphyrinogen IX <=> Protoporphyrin. Protoporphyrinogen IX + 3 Acceptor <=> Protoporphyrin + 3 Reduced acceptor (R12605, EC 1.3.99.-). Catalysed by protoporphyrinogen IX oxidase: A0O34_01955.
(10) Protoporphyrin <=> Heme. Protoporphyrin + Fe2+ <=> Heme + 2 H+ (R00310, EC 4.98.1.1). Catalysed by protoporphyrin/coproporphyrin ferrochelatase: A0O34_13015.

[KDO2-lipid A biosynthesis, Raetz pathway, LpxL-LpxM type (module M00060, partly present)]
(1) UDP-N-acetyl-alpha-D-glucosamine <=> UDP-3-O-(3-hydroxytetradecanoyl)-N-acetylglucosamine. (3R)-3-Hydroxytetradecanoyl-[acyl-carrier protein] + UDP-N-acetyl-alpha-D-glucosamine <=> Acyl-carrier protein + UDP-3-O-(3-hydroxytetradecanoyl)-N-acetylglucosamine (R04567, EC 2.3.1.129). Catalysed by UDP-N-acetylglucosamine acyltransferase: A0O34_14145.
(2) UDP-3-O-(3-hydroxytetradecanoyl)-N-acetylglucosamine <=> UDP-3-O-(3-hydroxytetradecanoyl)-D-glucosamine. UDP-3-O-(3-hydroxytetradecanoyl)-N-acetylglucosamine + H2O <=> UDP-3-O-(3-hydroxytetradecanoyl)-D-glucosamine + Acetate (R04587, EC 3.5.1.108). Catalysed by UDP-3-O-[3-hydroxymyristoyl] N-acetylglucosamine deacetylase / 3-hydroxyacyl-[acyl-carrier-protein] dehydratase: A0O34_14140.
(3) UDP-3-O-(3-hydroxytetradecanoyl)-D-glucosamine <=> UDP-2,3-bis(3-hydroxytetradecanoyl)glucosamine. UDP-3-O-(3-hydroxytetradecanoyl)-D-glucosamine + (3R)-3-Hydroxytetradecanoyl-[acyl-carrier protein] <=> UDP-2,3-bis(3-hydroxytetradecanoyl)glucosamine + Acyl-carrier protein (R04550, EC 2.3.1.191). Catalysed by UDP-3-O-[3-hydroxymyristoyl] glucosamine N-acyltransferase: A0O34_14135, A0O34_14155.
(4) UDP-2,3-bis(3-hydroxytetradecanoyl)glucosamine <=> Lipid X. UDP-2,3-bis(3-hydroxytetradecanoyl)glucosamine + H2O <=> UMP + Lipid X (R04549, EC 3.6.1.54). Catalysed by UDP-2,3-diacylglucosamine hydrolase: A0O34_13335.
(5) UDP-2,3-bis(3-hydroxytetradecanoyl)glucosamine + Lipid X <=> Lipid A disaccharide. UDP-2,3-bis(3-hydroxytetradecanoyl)glucosamine + Lipid X <=> UDP + Lipid A disaccharide (R04606, EC 2.4.1.182). Catalysed by lipid-A-disaccharide synthase: A0O34_11755.
(6) Lipid A disaccharide <=> 2,3,2'3'-Tetrakis(3-hydroxytetradecanoyl)-D-glucosaminyl-1,6-beta-D-glucosamine 1,4'-bisphosphate. ATP + Lipid A disaccharide <=> ADP + 2,3,2'3'-Tetrakis(3-hydroxytetradecanoyl)-D-glucosaminyl-1,6-beta-D-glucosamine 1,4'-bisphosphate (R04657, EC 2.7.1.130). Catalysed by tetraacyldisaccharide 4'-kinase: A0O34_12275.
(7) 2,3,2'3'-Tetrakis(3-hydroxytetradecanoyl)-D-glucosaminyl-1,6-beta-D-glucosamine 1,4'-bisphosphate <=> 3-Deoxy-D-manno-octulosonyl-lipid IV(A). 2,3,2'3'-Tetrakis(3-hydroxytetradecanoyl)-D-glucosaminyl-1,6-beta-D-glucosamine 1,4'-bisphosphate + CMP-3-deoxy-D-manno-octulosonate <=> 3-Deoxy-D-manno-octulosonyl-lipid IV(A) + CMP (R04658, EC 2.4.99.12). Catalysed by 3-deoxy-D-manno-octulosonic-acid transferase: A0O34_11590.
(8) 3-Deoxy-D-manno-octulosonyl-lipid IV(A) <=> KDO2-lipid IVA. 3-Deoxy-D-manno-octulosonyl-lipid IV(A) + CMP-3-deoxy-D-manno-octulosonate <=> KDO2-lipid IVA + CMP (R05074, EC 2.4.99.13). Catalysed by 3-deoxy-D-manno-octulosonic-acid transferase: A0O34_11590.
(9) KDO2-lipid IVA <=> Lauroyl-KDO2-lipid IV(A). Dodecanoyl-[acyl-carrier protein] + KDO2-lipid IVA <=> Lauroyl-KDO2-lipid IV(A) + Acyl-carrier protein (R05146, EC 2.3.1.241). Catalysed by Kdo2-lipid IVA lauroyltransferase/acyltransferase: A0O34_18495.
(10) Lauroyl-KDO2-lipid IV(A) <=> KDO2-lipid A. Reaction R05075. No gene is listed for this step.

[Lysine biosynthesis, succinyl-DAP pathway, aspartate => lysine (module M00016, partly present)]
(1) L-Aspartate <=> 4-Phospho-L-aspartate. Reaction R00480 (A0O34_15230, A0O34_06450, A0O34_12900), as in step 1 of module M00018.
(2) 4-Phospho-L-aspartate <=> L-Aspartate 4-semialdehyde. Reaction R02291 (A0O34_07980), as in step 2 of module M00018.
(3) L-Aspartate 4-semialdehyde <=> (2S,4S)-4-Hydroxy-2,3,4,5-tetrahydrodipicolinate. L-Aspartate 4-semialdehyde + Pyruvate <=> (2S,4S)-4-Hydroxy-2,3,4,5-tetrahydrodipicolinate + H2O (R10147, EC 4.3.3.7). Catalysed by 4-hydroxy-tetrahydrodipicolinate synthase: A0O34_04450.
